One subsystem of AGORA2 Escherichia coli DEC4E, a genome-scale metabolic model of Escherichia coli DEC4E, version 2.01: 3 reactions and 4 genes.

1. Octopamine hydro-lyase (deaminating)
   p-Hydroxyphenylethanolamine <=> (4-hydroxyphenyl)acetaldehyde + Ammonium  (cytosol)
   Genes: WP_000174589.1 or BC73_RS10565

2. NADH:trimethylamine-N-oxide oxidoreductase, irreversible
   FAD + H2O + trimethylamine => FADH2 + H+ + Trimethylamine N-oxide  (cytosol)
   Genes: BC73_RS13145 or BC73_RS18405

3. NADH:trimethylamine-N-oxide oxidorductase, irreversible
   2 H+ + NADH + Trimethylamine N-oxide => H2O + NAD+ + trimethylamine  (cytosol)
   Genes: BC73_RS13145 or BC73_RS18405

Subsystem: Primary amine metabolism